Metabolic pathways - Bacillus zhangzhouensis (part 5 of 7)
KEGG pathway bzh01100
Organism: Bacillus zhangzhouensis (Prokaryotes > Bacteria > Bacilli > Bacillus)
The steps and any description are KEGG's general ones. This genome's genes are matched to them by orthology.
Only part of this genome's gene assignments is listed here.

Further reactions:
* 5,10-Methylenetetrahydrofolate <=> 5-Methyltetrahydrofolate. 5-Methyltetrahydrofolate + NAD+ <=> 5,10-Methylenetetrahydrofolate + NADH + H+ (R07168, EC 1.5.1.54). Catalysed by methionine synthase / methylenetetrahydrofolate reductase (NADH): NF868_04895.
* 2-Oxo-3-hydroxy-4-phosphobutanoate <=> O-Phospho-4-hydroxy-L-threonine. O-Phospho-4-hydroxy-L-threonine + 2-Oxoglutarate <=> 2-Oxo-3-hydroxy-4-phosphobutanoate + L-Glutamate (R05085, EC 2.6.1.52). Catalysed by phosphoserine aminotransferase: serC.
* Thiamin monophosphate <=> Thiamine. Thiamin monophosphate + H2O <=> Thiamine + Orthophosphate (R02135, EC 3.1.3.1, 3.1.3.100). Catalysed by alkaline phosphatase: NF868_04085; ribosome biogenesis GTPase / thiamine phosphate phosphatase: rsgA (NF868_06910).
* Thiamine <=> Thiamin diphosphate. ATP + Thiamine <=> AMP + Thiamin diphosphate (R00619, EC 2.7.6.2). Catalysed by thiamine pyrophosphokinase: NF868_06920.
* 2-trans,6-trans-Farnesal <=> Farnesoic acid. 2-trans,6-trans-Farnesal + NAD+ + H2O <=> Farnesoic acid + NADH + H+ (R08146, EC 1.2.1.3). Catalysed by aldehyde dehydrogenase (NAD+): NF868_08340, NF868_15910.
* L-Threonine <=> 2-Oxobutanoate. L-Threonine <=> 2-Oxobutanoate + Ammonia (R00996, EC 4.3.1.19). Catalysed by threonine dehydratase: ilvA (NF868_08605).
* 7,8-Dihydroneopterin 3'-triphosphate <=> 6-Pyruvoyltetrahydropterin. 7,8-Dihydroneopterin 3'-triphosphate <=> 6-Pyruvoyltetrahydropterin + Triphosphate (R04286, EC 4.2.3.12). Catalysed by 6-pyruvoyltetrahydropterin/6-carboxytetrahydropterin synthase: queD.
* Ammonia <=> L-Glutamine. ATP + L-Glutamate + Ammonia <=> ADP + Orthophosphate + L-Glutamine (R00253, EC 6.3.1.2). Catalysed by glutamine synthetase: glnA (NF868_07670).
* (2R)-3-Sulfolactate <=> 3-Sulfopyruvate. (2R)-3-Sulfolactate + NAD+ <=> 3-Sulfopyruvate + NADH + H+ (R07136, EC 1.1.1.37). Catalysed by malate dehydrogenase: mdh.
* L-Arginine <=> L-Ornithine + Urea. L-Arginine + H2O <=> L-Ornithine + Urea (R00551, EC 3.5.3.1). Catalysed by arginase: rocF (NF868_01060).
* L-Aspartate 4-semialdehyde <=> L-2,4-Diaminobutanoate. L-Glutamate + L-Aspartate 4-semialdehyde <=> 2-Oxoglutarate + L-2,4-Diaminobutanoate (R06977, EC 2.6.1.76). Catalysed by diaminobutyrate-2-oxoglutarate transaminase: NF868_04845.
* 3-Oxopropanoate <=> Acetyl-CoA. 3-Oxopropanoate + CoA + NAD+ <=> Acetyl-CoA + CO2 + NADH + H+ (R00705, EC 1.2.1.18, 1.2.1.27). Catalysed by malonate-semialdehyde dehydrogenase (acetylating) / methylmalonate-semialdehyde dehydrogenase: NF868_07950.
* 3-Oxopropanoate <=> Acetyl-CoA. 3-Oxopropanoate + CoA + NADP+ <=> Acetyl-CoA + CO2 + NADPH + H+ (R00706, EC 1.2.1.18). Catalysed by malonate-semialdehyde dehydrogenase (acetylating) / methylmalonate-semialdehyde dehydrogenase: NF868_07950.
* O-Phospho-L-homoserine <=> L-Threonine. O-Phospho-L-homoserine + H2O <=> L-Threonine + Orthophosphate (R01466, EC 4.2.3.1). Catalysed by threonine synthase: thrC (NF868_13655).
* L-Serine <=> Pyruvate. L-Serine <=> Pyruvate + Ammonia (R00220, EC 4.3.1.17, 4.3.1.19). Catalysed by L-serine dehydratase: sdaAB (NF868_06945), sdaAA (NF868_06950); threonine dehydratase: ilvA.
* 3-Aminopropanal <=> beta-Alanine. 3-Aminopropanal + NAD+ + H2O <=> beta-Alanine + NADH + H+ (R00904, EC 1.2.1.3). Catalysed by aldehyde dehydrogenase (NAD+): NF868_08340, NF868_15910.
* Decaprenol phosphate + UDP-N-acetyl-D-glucosamine <=> GlcNAc-pyrophosphoryldecaprenol. UDP-N-acetyl-D-glucosamine + Decaprenol phosphate <=> UMP + GlcNAc-pyrophosphoryldecaprenol (R12075, EC 2.7.8.35). Catalysed by UDP-GlcNAc:undecaprenyl-phosphate/decaprenyl-phosphate GlcNAc-1-phosphate transferase: NF868_14940.
* S-Adenosyl-L-methionine <=> S-Adenosyl-L-homocysteine. S-Adenosyl-L-methionine + DNA cytosine <=> S-Adenosyl-L-homocysteine + 5-Methylcytosine in DNA (R04858, EC 2.1.1.37). Catalysed by DNA (cytosine-5)-methyltransferase 1: NF868_03380.
* 1D-myo-Inositol 3-phosphate <=> myo-Inositol. 1D-myo-Inositol 3-phosphate + H2O <=> myo-Inositol + Orthophosphate (R01187, EC 3.1.3.25). Catalysed by myo-inositol-1(or 4)-monophosphatase: NF868_06350.
* N4-Acetylaminobutanal <=> 4-Acetamidobutanoate. N4-Acetylaminobutanal + NAD+ + H2O <=> 4-Acetamidobutanoate + NADH + H+ (R05050, EC 1.2.1.3). Catalysed by aldehyde dehydrogenase (NAD+): NF868_08340, NF868_15910.
* UDP-alpha-D-galactose <=> UDP-glucose. UDP-glucose <=> UDP-alpha-D-galactose (R00291, EC 5.1.3.2). Catalysed by UDP-glucose 4-epimerase: NF868_14965, galE (NF868_16010).
* 1-Acyl-sn-glycerol 3-phosphate <=> Phosphatidate. Phosphatidate + CoA <=> 1-Acyl-sn-glycerol 3-phosphate + Acyl-CoA (R02241, EC 2.3.1.51). Catalysed by 1-acyl-sn-glycerol-3-phosphate acyltransferase: NF868_04115.
* [Lipoyl-carrier protein E2]-N6-octanoyl-L-lysine <=> Enzyme N6-(dihydrolipoyl)lysine. [Lipoyl-carrier protein E2]-N6-octanoyl-L-lysine + [Fe-S] cluster scaffold protein carrying a [4Fe-4S]2+ cluster + 2 S-Adenosyl-L-methionine + 2 Reduced [2Fe-2S] ferredoxin + 8 H+ <=> Enzyme N6-(dihydrolipoyl)lysine + [Fe-S] cluster scaffold protein + 2 Hydrogen sulfide + 4 Fe2+ + 2 L-Methionine + 2 5'-Deoxyadenosine + 2 Oxidized [2Fe-2S] ferredoxin (R12423, EC 2.8.1.8). Catalysed by lipoyl synthase: lipA.
* 2,5-Dioxopentanoate <=> 2-Oxoglutarate. 2,5-Dioxopentanoate + NADP+ + H2O <=> 2-Oxoglutarate + NADPH + H+ (R00264, EC 1.2.1.3). Catalysed by aldehyde dehydrogenase (NAD+): NF868_08340, NF868_15910.
* Phosphatidate <=> CDP-diacylglycerol. CTP + Phosphatidate <=> Diphosphate + CDP-diacylglycerol (R01799, EC 2.7.7.41). Catalysed by phosphatidate cytidylyltransferase: NF868_07290.
* L-Arogenate <=> L-Phenylalanine. L-Arogenate <=> L-Phenylalanine + H2O + CO2 (R00691, EC 4.2.1.51). Catalysed by prephenate dehydratase: pheA.
* L-Glutamate 5-semialdehyde <=> L-Glutamate. L-Glutamate 5-semialdehyde + NADP+ + H2O <=> L-Glutamate + NADPH + H+ (R13148, EC 1.2.1.88). Catalysed by 1-pyrroline-5-carboxylate dehydrogenase: pruA (NF868_01670).
* N,N'-Diacetyllegionaminate <=> CMP-N,N'-diacetyllegionaminate. CTP + N,N'-Diacetyllegionaminate <=> CMP-N,N'-diacetyllegionaminate + Diphosphate (R10182, EC 2.7.7.82). Catalysed by CMP-N,N'-diacetyllegionaminic acid synthase: NF868_08540.
* D-Glucose 1-phosphate <=> D-Glucose 6-phosphate (R08639, EC 5.4.2.2). Catalysed by phosphoglucomutase: NF868_04005.
* UDP-N-acetyl-alpha-D-glucosamine <=> UDP-N-acetyl-D-mannosamine (R00420, EC 5.1.3.14). Catalysed by UDP-N-acetylglucosamine 2-epimerase (non-hydrolysing): wecB (NF868_15020).
* Hexadecanoic acid <=> Palmitoyl-CoA. ATP + Hexadecanoic acid + CoA <=> AMP + Palmitoyl-CoA + Diphosphate (R01280, EC 6.2.1.3). Catalysed by long-chain-fatty-acid---CoA ligase: NF868_04445, NF868_11750.
* D-Ribose 5-phosphate <=> 5-Phospho-alpha-D-ribose 1-diphosphate. ATP + D-Ribose 5-phosphate <=> AMP + 5-Phospho-alpha-D-ribose 1-diphosphate (R01049, EC 2.7.6.1). Catalysed by ribose-phosphate pyrophosphokinase: NF868_00330.
* D-Ribose 5-phosphate + D-Glyceraldehyde 3-phosphate + L-Glutamine <=> Pyridoxal phosphate. D-Ribose 5-phosphate + D-Glyceraldehyde 3-phosphate + L-Glutamine <=> Pyridoxal phosphate + L-Glutamate + 3 H2O + Orthophosphate (R10089, EC 4.3.3.6). Catalysed by pyridoxal 5'-phosphate synthase pdxS subunit: pdxS (NF868_00085); pyridoxal 5'-phosphate synthase pdxT subunit: pdxT (NF868_00090).
* 2-Oxoadipate <=> Glutaryl-CoA. 2-Oxoadipate + CoA + NAD+ <=> Glutaryl-CoA + CO2 + NADH + H+ (R01933, EC 1.2.1.-). Catalysed by dihydrolipoyl dehydrogenase: lpdA; 2-oxoglutarate dehydrogenase E2 component (dihydrolipoamide succinyltransferase): odhB.
* Cadaverine <=> N-Hydroxycadaverine. Cadaverine + FADH2 + Oxygen <=> N-Hydroxycadaverine + FAD + H2O (R13598, EC 1.14.13.-). Catalysed by putrescine/cadaverine/1,3-diaminopropane N-hydroxylase: NF868_04865.
* Presqualene diphosphate <=> 4,4'-Diapophytoene. Presqualene diphosphate <=> 4,4'-Diapophytoene + Diphosphate (R09793, EC 2.5.1.96). Catalysed by 4,4'-diapophytoene synthase: NF868_04815.
* 4,4'-Diapophytoene <=> 4,4'-Diaponeurosporene. 4,4'-Diapophytoene + 3 FAD <=> 4,4'-Diaponeurosporene + 3 FADH2 (R07653, EC 1.3.8.2). Catalysed by 4,4'-diapophytoene desaturase: crtI (NF868_04805).
* Malonyl-[acyl-carrier protein] + Hexadecanoyl-[acp] <=> 3-Oxostearoyl-[acp]. Hexadecanoyl-[acp] + Malonyl-[acyl-carrier protein] <=> 3-Oxostearoyl-[acp] + Acyl-carrier protein + CO2 (R07762, EC 2.3.1.179). Catalysed by 3-oxoacyl-[acyl-carrier-protein] synthase II: fabF.
* 3-Oxostearoyl-[acp] <=> (3R)-3-Hydroxyoctadecanoyl-[acyl-carrier protein]. 3-Oxostearoyl-[acp] + NADPH + H+ <=> (3R)-3-Hydroxyoctadecanoyl-[acyl-carrier protein] + NADP+ (R07763, EC 1.1.1.100). Catalysed by 3-oxoacyl-[acyl-carrier protein] reductase: NF868_05955, fabG, NF868_07480, NF868_12060.
* (3R)-3-Hydroxyoctadecanoyl-[acyl-carrier protein] <=> (2E)-Octadecenoyl-[acp]. (3R)-3-Hydroxyoctadecanoyl-[acyl-carrier protein] <=> (2E)-Octadecenoyl-[acp] + H2O (R07764, EC 2.3.1.-, 4.2.1.-). Catalysed by 3-hydroxyacyl-[acyl-carrier-protein] dehydratase: fabZ.
* (2E)-Octadecenoyl-[acp] <=> Octadecanoyl-[acyl-carrier protein]. (2E)-Octadecenoyl-[acp] + NADH + H+ <=> Octadecanoyl-[acyl-carrier protein] + NAD+ (R07765, EC 1.3.1.9). Catalysed by enoyl-[acyl-carrier protein] reductase I: fabI.
* Octanoic acid <=> [Lipoyl-carrier protein E2]-N6-octanoyl-L-lysine. ATP + Octanoic acid + Lipoyl-carrier protein E2 <=> [Lipoyl-carrier protein E2]-N6-octanoyl-L-lysine + AMP + Diphosphate (R12429, EC 6.3.1.20). Catalysed by lipoate---protein ligase: NF868_04440.
* Retinol <=> Retinal. Retinol + NAD+ <=> Retinal + NADH + H+ (R02124, EC 1.1.1.1). Catalysed by S-(hydroxymethyl)glutathione dehydrogenase / alcohol dehydrogenase: NF868_01380.
* Butanoyl-CoA <=> Acetoacetyl-CoA. Butanoyl-CoA + Acetoacetate <=> Butanoic acid + Acetoacetyl-CoA (R01365, EC 2.8.3.9). Catalysed by acetate CoA/acetoacetate CoA-transferase alpha subunit: NF868_02855; acetate CoA/acetoacetate CoA-transferase beta subunit: NF868_02860.
* Acetoacetyl-CoA <=> Acetoacetate. Acetoacetyl-CoA + Acetate <=> Acetoacetate + Acetyl-CoA (R01359, EC 2.8.3.8). Catalysed by acetate CoA/acetoacetate CoA-transferase alpha subunit: NF868_02855; acetate CoA/acetoacetate CoA-transferase beta subunit: NF868_02860.
* 3-Oxopropanoate <=> beta-Alanine. beta-Alanine + 2-Oxoglutarate <=> 3-Oxopropanoate + L-Glutamate (R00908, EC 2.6.1.19). Catalysed by 4-aminobutyrate aminotransferase / (S)-3-amino-2-methylpropionate transaminase / 5-aminovalerate transaminase: gabT.
* Propanoyl-CoA <=> Propanoyl phosphate. Propanoyl-CoA + Orthophosphate <=> Propanoyl phosphate + CoA (R00921, EC 2.3.1.8). Catalysed by phosphate acetyltransferase: pta.
* Propanoyl-CoA <=> 2-Methylacetoacetyl-CoA. Propanoyl-CoA + Acetyl-CoA <=> CoA + 2-Methylacetoacetyl-CoA (R00927, EC 2.3.1.16). Catalysed by acetyl-CoA acyltransferase: NF868_13865.
* Propanoyl-CoA <=> Enzyme N6-(S-propyldihydrolipoyl)lysine. Propanoyl-CoA + Enzyme N6-(dihydrolipoyl)lysine <=> CoA + Enzyme N6-(S-propyldihydrolipoyl)lysine (R10998, EC 2.3.1.168). Catalysed by 2-oxoisovalerate dehydrogenase E2 component (dihydrolipoyl transacylase): NF868_09725.
* Fumarate <=> L-Aspartate. L-Aspartate <=> Fumarate + Ammonia (R00490, EC 4.3.1.1). Catalysed by aspartate ammonia-lyase: aspA (NF868_14155), aspA (NF868_16315).
* L-Glutamate <=> L-Glutamine. L-Glutamine + H2O <=> L-Glutamate + Ammonia (R00256, EC 3.5.1.2, 6.3.5.5). Catalysed by glutaminase: NF868_01420, glsA (NF868_06395); carbamoyl-phosphate synthase large subunit: NF868_04990, carB; carbamoyl-phosphate synthase small subunit: NF868_04985, NF868_06770; phosphoribosylformylglycinamidine synthase subunit PurQ / glutaminase: purQ.
* 2-Oxoglutaramate <=> 2-Oxoglutarate. 2-Oxoglutaramate + H2O <=> 2-Oxoglutarate + Ammonia (R00269, EC 3.5.1.3). Catalysed by omega-amidase: NF868_01645.
* L-Glutamate <=> D-Glutamate (R00260, EC 5.1.1.3). Catalysed by glutamate racemase: racE (NF868_11380).
* 2-Oxoglutarate <=> L-Glutamate. 2 L-Glutamate + NADP+ <=> L-Glutamine + 2-Oxoglutarate + NADPH + H+ (R00114, EC 1.4.1.13). Catalysed by glutamate synthase (NADPH) large chain: gltB; glutamate synthase (NADPH) small chain: gltD.
* L-Glutamate <=> (S)-1-Pyrroline-5-carboxylate. (S)-1-Pyrroline-5-carboxylate + NAD+ + 2 H2O <=> L-Glutamate + NADH + H+ (R00707, EC 1.2.1.88). Catalysed by 1-pyrroline-5-carboxylate dehydrogenase: pruA.
* 2-Oxoglutarate <=> L-Glutamate. L-Glutamate + NAD+ + H2O <=> 2-Oxoglutarate + Ammonia + NADH + H+ (R00243, EC 1.4.1.2). Catalysed by glutamate dehydrogenase: NF868_09185.
* Glyoxylate <=> Glycolate. Glycolate + NADP+ <=> Glyoxylate + NADPH + H+ (R00465, EC 1.1.1.79). Catalysed by glyoxylate/hydroxypyruvate/2-ketogluconate reductase: NF868_14515.
* L-erythro-4-Hydroxyglutamate <=> L-1-Pyrroline-3-hydroxy-5-carboxylate. L-1-Pyrroline-3-hydroxy-5-carboxylate + NAD+ + 2 H2O <=> L-erythro-4-Hydroxyglutamate + NADH + H+ (R04444, EC 1.2.1.88). Catalysed by 1-pyrroline-5-carboxylate dehydrogenase: pruA.
* L-erythro-4-Hydroxyglutamate <=> L-1-Pyrroline-3-hydroxy-5-carboxylate. L-1-Pyrroline-3-hydroxy-5-carboxylate + NADP+ + 2 H2O <=> L-erythro-4-Hydroxyglutamate + NADPH + H+ (R04445, EC 1.2.1.88). Catalysed by 1-pyrroline-5-carboxylate dehydrogenase: pruA.
* L-erythro-4-Hydroxyglutamate <=> L-4-Hydroxyglutamate semialdehyde. L-erythro-4-Hydroxyglutamate + NADH + H+ <=> L-4-Hydroxyglutamate semialdehyde + NAD+ + H2O (R05051, EC 1.2.1.88). Catalysed by 1-pyrroline-5-carboxylate dehydrogenase: pruA.
* (4R)-4-Hydroxy-2-oxoglutarate <=> L-erythro-4-Hydroxyglutamate. D-Aspartate + (4R)-4-Hydroxy-2-oxoglutarate <=> Oxaloacetate + L-erythro-4-Hydroxyglutamate (R05053, EC 2.6.1.21). Catalysed by D-alanine transaminase: dat (NF868_04180).
* Pyridoxine <=> Pyridoxine phosphate. ATP + Pyridoxine <=> ADP + Pyridoxine phosphate (R01909, EC 2.7.1.35). Catalysed by pyridoxine kinase: NF868_15925.
* Acetate <=> Acetyl adenylate. ATP + Acetate <=> Diphosphate + Acetyl adenylate (R00316, EC 6.2.1.1). Catalysed by acetyl-CoA synthetase: NF868_12195, acsA.
* Acetyl adenylate <=> Acetyl-CoA. Acetyl adenylate + CoA <=> AMP + Acetyl-CoA (R00236, EC 6.2.1.1). Catalysed by acetyl-CoA synthetase: NF868_12195, acsA.
* Acetaldehyde <=> Acetate. Acetaldehyde + NAD+ + H2O <=> Acetate + NADH + H+ (R00710, EC 1.2.1.3). Catalysed by aldehyde dehydrogenase (NAD+): NF868_08340, NF868_15910.
* Pyruvate <=> Acetyl phosphate. Pyruvate + Orthophosphate + Oxygen <=> Acetyl phosphate + Hydrogen peroxide + CO2 (R00207, EC 1.2.3.3). Catalysed by pyruvate oxidase: NF868_02075.
* Acetyl phosphate <=> Acetate. Acetyl phosphate + H2O <=> Acetate + Orthophosphate (R00317, EC 3.6.1.7). Catalysed by acylphosphatase: NF868_03225.
* Pyruvate <=> Acetyl-CoA. Pyruvate + CoA + NAD+ <=> Acetyl-CoA + CO2 + NADH + H+ (R00209, EC 1.2.1.104). Catalysed by pyruvate dehydrogenase E1 component subunit alpha: pdhA (NF868_06290); pyruvate dehydrogenase E1 component subunit beta: pdhB (NF868_06295); dihydrolipoyl dehydrogenase: lpdA; pyruvate dehydrogenase E2 component (dihydrolipoyllysine-residue acetyltransferase): NF868_02300, NF868_05460, NF868_06300.
* Pyruvate <=> (S)-Lactate. (S)-Lactate + NAD+ <=> Pyruvate + NADH + H+ (R00703, EC 1.1.1.27). Catalysed by L-lactate dehydrogenase: NF868_01555.
* Pyruvate <=> L-Cysteine. L-Cysteine + H2O <=> Hydrogen sulfide + Pyruvate + Ammonia (R00782, EC 4.4.1.1, 4.4.1.13). Catalysed by cysteine-S-conjugate beta-lyase: metC; cysteine-S-conjugate beta-lyase: NF868_13310; cystathionine gamma-lyase / homocysteine desulfhydrase: NF868_10630.
* L-Cystine <=> Thiocysteine. L-Cystine + H2O <=> Pyruvate + Ammonia + Thiocysteine (R02408, EC 4.4.1.1, 4.4.1.13). Catalysed by cysteine-S-conjugate beta-lyase: metC; cysteine-S-conjugate beta-lyase: NF868_13310; cystathionine gamma-lyase / homocysteine desulfhydrase: NF868_10630.
* Pyruvate <=> D-Alanine. D-Alanine + 2-Oxoglutarate <=> Pyruvate + D-Glutamate (R01148, EC 2.6.1.21). Catalysed by D-alanine transaminase: dat.
* D-Alanine <=> D-Alanyl-D-alanine. ATP + 2 D-Alanine <=> ADP + Orthophosphate + D-Alanyl-D-alanine (R01150, EC 6.3.2.4). Catalysed by D-alanine-D-alanine ligase: NF868_02175.
* D-Alanine <=> O-D-Alanyl-poly(ribitol phosphate). ATP + D-Alanine + Poly(ribitol phosphate) <=> AMP + Diphosphate + O-D-Alanyl-poly(ribitol phosphate) (R02718, EC 6.1.1.13). Catalysed by D-alanine--poly(phosphoribitol) ligase subunit 1: dltA (NF868_11220); D-alanine--poly(phosphoribitol) ligase subunit 2: dltC (NF868_11210).
* Pyruvate <=> D-Alanine. D-Amino acid + Pyruvate <=> 2-Oxo acid + D-Alanine (R01344, EC 2.6.1.21). Catalysed by D-alanine transaminase: dat.
* L-Cysteine + [Enzyme]-cysteine <=> [Enzyme]-S-sulfanylcysteine. [Enzyme]-cysteine + L-Cysteine <=> [Enzyme]-S-sulfanylcysteine + L-Alanine (R07460, EC 2.8.1.7). Catalysed by cysteine desulfurase: NF868_10785, NF868_10955, NF868_12210.
* Taurine <=> Sulfoacetaldehyde. Taurine + Pyruvate <=> Sulfoacetaldehyde + L-Alanine (R05652, EC 2.6.1.77). Catalysed by taurine-pyruvate aminotransferase: NF868_03980.
* Phosphoenolpyruvate <=> Pyruvate. Nucleoside triphosphate + Pyruvate <=> NDP + Phosphoenolpyruvate (R02320, EC 2.7.1.40). Catalysed by pyruvate kinase: pyk.
* Oxaloacetate <=> L-Aspartate. L-Aspartate + H2O + Oxygen <=> Oxaloacetate + Ammonia + Hydrogen peroxide (R00357, EC 1.4.3.16). Catalysed by L-aspartate oxidase: nadB.
* 2-Oxoglutarate <=> Succinyl-CoA. 2-Oxoglutarate + CoA + NAD+ <=> Succinyl-CoA + CO2 + NADH + H+ (R08549, EC 1.2.1.105). Catalysed by 2-oxoglutarate dehydrogenase E1 component: sucA; dihydrolipoyl dehydrogenase: lpdA; 2-oxoglutarate dehydrogenase E2 component (dihydrolipoamide succinyltransferase): odhB.
* D-Glutamate <=> D-Glutamine. D-Glutamine + H2O <=> D-Glutamate + Ammonia (R01579, EC 3.5.1.2). Catalysed by glutaminase: NF868_01420, glsA; phosphoribosylformylglycinamidine synthase subunit PurQ / glutaminase: purQ.
* 5'-Methylthioadenosine <=> 5'-S-Methyl-5'-thioinosine. 5'-Methylthioadenosine + H2O <=> 5'-S-Methyl-5'-thioinosine + Ammonia (R09660, EC 3.5.4.31). Catalysed by 5-methylthioadenosine/S-adenosylhomocysteine deaminase: NF868_12165.
* 2-Hydroxy-6-oxoocta-2,4,7-trienoate <=> 3-Vinylcatechol. 3-Vinylcatechol + Oxygen <=> 2-Hydroxy-6-oxoocta-2,4,7-trienoate (R05404, EC 1.13.11.2). Catalysed by catechol 2,3-dioxygenase: NF868_16250.
* (S)-3-Hydroxyisobutyrate <=> (S)-Methylmalonate semialdehyde. (S)-3-Hydroxyisobutyrate + NAD+ <=> (S)-Methylmalonate semialdehyde + NADH + H+ (R05066, EC 1.1.1.31). Catalysed by 3-hydroxyisobutyrate dehydrogenase: NF868_05960.
* (S)-Methylmalonate semialdehyde <=> Propanoyl-CoA. (S)-Methylmalonate semialdehyde + CoA + NAD+ <=> Propanoyl-CoA + CO2 + NADH + H+ (R00935, EC 1.2.1.27). Catalysed by malonate-semialdehyde dehydrogenase (acetylating) / methylmalonate-semialdehyde dehydrogenase: NF868_07950.
* (S)-Methylmalonate semialdehyde <=> Methylmalonate. (S)-Methylmalonate semialdehyde + NAD+ + H2O <=> Methylmalonate + NADH + H+ (R03869, EC 1.2.1.3). Catalysed by aldehyde dehydrogenase (NAD+): NF868_08340, NF868_15910.
* (S)-Methylmalonate semialdehyde <=> L-3-Aminoisobutanoate. L-3-Aminoisobutanoate + 2-Oxoglutarate <=> (S)-Methylmalonate semialdehyde + L-Glutamate (R04188, EC 2.6.1.22). Catalysed by 4-aminobutyrate aminotransferase / (S)-3-amino-2-methylpropionate transaminase / 5-aminovalerate transaminase: gabT.
* 2-Methylpropanoyl-CoA <=> [Dihydrolipoyllysine-residue (2-methylpropanoyl)transferase] S-(2-methylpropanoyl)dihydrolipoyllysine. 2-Methylpropanoyl-CoA + Enzyme N6-(dihydrolipoyl)lysine <=> CoA + [Dihydrolipoyllysine-residue (2-methylpropanoyl)transferase] S-(2-methylpropanoyl)dihydrolipoyllysine (R02662, EC 2.3.1.168). Catalysed by 2-oxoisovalerate dehydrogenase E2 component (dihydrolipoyl transacylase): NF868_09725.
* D-Phenylalanine <=> Phenylpyruvate. D-Phenylalanine + 2-Oxoglutarate <=> Phenylpyruvate + D-Glutamate (R01582, EC 2.6.1.21). Catalysed by D-alanine transaminase: dat.
* 2-Phenylacetamide <=> Phenylacetic acid. 2-Phenylacetamide + H2O <=> Phenylacetic acid + Ammonia (R02540, EC 3.5.1.4). Catalysed by amidase: NF868_01360.
* Itaconate <=> Itaconyl-CoA. ATP + Itaconate + CoA <=> ADP + Orthophosphate + Itaconyl-CoA (R02404, EC 6.2.1.5). Catalysed by succinyl-CoA synthetase alpha subunit: sucD; succinyl-CoA synthetase beta subunit: sucC.
* Glycerone phosphate <=> Methylglyoxal. Glycerone phosphate <=> Methylglyoxal + Orthophosphate (R01016, EC 4.2.3.3). Catalysed by methylglyoxal synthase: mgsA (NF868_08935).
* Glycerone phosphate <=> 2-Deoxy-5-keto-D-gluconic acid 6-phosphate. 2-Deoxy-5-keto-D-gluconic acid 6-phosphate <=> 3-Oxopropanoate + Glycerone phosphate (R05378, EC 4.1.2.29). Catalysed by 6-phospho-5-dehydro-2-deoxy-D-gluconate aldolase: fba (NF868_07975).
* 2-Deoxy-5-keto-D-gluconic acid 6-phosphate <=> 2-Deoxy-5-keto-D-gluconic acid. 2-Deoxy-5-keto-D-gluconic acid + ATP <=> 2-Deoxy-5-keto-D-gluconic acid 6-phosphate + ADP (R05661, EC 2.7.1.92). Catalysed by 5-dehydro-2-deoxygluconokinase: iolC (NF868_07955).
* GTP <=> Guanosine 3'-diphosphate 5'-triphosphate. ATP + GTP <=> AMP + Guanosine 3'-diphosphate 5'-triphosphate (R00429, EC 2.7.6.5). Catalysed by GTP diphosphokinase / guanosine-3',5'-bis(diphosphate) 3'-diphosphatase: NF868_10835; GTP pyrophosphokinase: NF868_05195, NF868_16120.
* Guanosine 3',5'-bis(diphosphate) <=> GDP. Guanosine 3',5'-bis(diphosphate) + H2O <=> GDP + Diphosphate (R00336, EC 3.1.7.2). Catalysed by GTP diphosphokinase / guanosine-3',5'-bis(diphosphate) 3'-diphosphatase: NF868_10835.
* GDP <=> GTP. GTP + Pyruvate <=> GDP + Phosphoenolpyruvate (R00430, EC 2.7.1.40). Catalysed by pyruvate kinase: pyk.
* Guanine <=> GMP. GMP + Diphosphate <=> Guanine + 5-Phospho-alpha-D-ribose 1-diphosphate (R01229, EC 2.4.2.22, 2.4.2.8). Catalysed by hypoxanthine phosphoribosyltransferase: hpt (NF868_00425); xanthine phosphoribosyltransferase: xpt (NF868_08760).
* Xanthine <=> Xanthosine 5'-phosphate. Xanthosine 5'-phosphate + Diphosphate <=> Xanthine + 5-Phospho-alpha-D-ribose 1-diphosphate (R02142, EC 2.4.2.22, 2.4.2.8). Catalysed by hypoxanthine phosphoribosyltransferase: hpt; xanthine phosphoribosyltransferase: xpt.
* Xanthosine 5'-phosphate <=> Xanthosine. Xanthosine 5'-phosphate + H2O <=> Xanthosine + Orthophosphate (R02719, EC 3.1.3.5). Catalysed by 5'-nucleotidase: NF868_13720; 2',3'-cyclic-nucleotide 2'-phosphodiesterase / 3'-nucleotidase / 5'-nucleotidase: NF868_03280.
* Xanthosine <=> Xanthine. Xanthosine + Orthophosphate <=> Xanthine + alpha-D-Ribose 1-phosphate (R02297, EC 2.4.2.1). Catalysed by purine-nucleoside phosphorylase: NF868_09435; purine-nucleoside phosphorylase: deoD.
* dGTP <=> dGMP. dGTP + H2O <=> dGMP + Diphosphate (R01855, EC 3.6.1.-). Catalysed by XTP/dITP diphosphohydrolase: NF868_11365.
* Deoxyguanosine <=> dGMP. ATP + Deoxyguanosine <=> ADP + dGMP (R01967, EC 2.7.1.113). Catalysed by deoxyguanosine kinase: NF868_00115.
* Deoxyguanosine <=> dGMP. dGMP + H2O <=> Deoxyguanosine + Orthophosphate (R01968, EC 3.1.3.5). Catalysed by 5'-nucleotidase: NF868_13720; 2',3'-cyclic-nucleotide 2'-phosphodiesterase / 3'-nucleotidase / 5'-nucleotidase: NF868_03280.
* Deoxyguanosine <=> Guanine. Deoxyguanosine + Orthophosphate <=> Guanine + 2-Deoxy-D-ribose 1-phosphate (R01969, EC 2.4.2.1). Catalysed by purine-nucleoside phosphorylase: NF868_09435; purine-nucleoside phosphorylase: deoD.
* Dihydrofolate <=> Folate. Dihydrofolate + NAD+ <=> Folate + NADH + H+ (R02235, EC 1.5.1.3). Catalysed by dihydrofolate reductase: NF868_08625.
* Folate <=> Tetrahydrofolate. Tetrahydrofolate + 2 NAD+ <=> Folate + 2 NADH + 2 H+ (R00937, EC 1.5.1.3). Catalysed by dihydrofolate reductase: NF868_08625.
* Tetrahydrofolate <=> 10-Formyltetrahydrofolate. 10-Formyltetrahydrofolate + H2O <=> Formate + Tetrahydrofolate (R00944, EC 3.5.1.10). Catalysed by formyltetrahydrofolate deformylase: purU (NF868_05590).
* Folinic acid <=> 5,10-Methenyltetrahydrofolate. ATP + Folinic acid + H+ <=> ADP + Orthophosphate + 5,10-Methenyltetrahydrofolate (R02301, EC 6.3.3.2). Catalysed by 5-formyltetrahydrofolate cyclo-ligase: NF868_10105.
* Tetrahydrofolate <=> 10-Formyltetrahydrofolate. L-Methionyl-tRNA + 10-Formyltetrahydrofolate <=> Tetrahydrofolate + N-Formylmethionyl-tRNA (R03940, EC 2.1.2.9). Catalysed by methionyl-tRNA formyltransferase: fmt (NF868_06885).
* Tetrahydrofolate <=> 5,10-Methenyltetrahydrofolate. 5'-Phosphoribosylglycinamide + 5,10-Methenyltetrahydrofolate + H2O <=> 5'-Phosphoribosyl-N-formylglycinamide + Tetrahydrofolate (R04326, EC 2.1.2.2). Catalysed by phosphoribosylglycinamide formyltransferase 1: purN.
* Folate <=> Tetrahydrofolate. Tetrahydrofolate + 2 NADP+ <=> Folate + 2 NADPH + 2 H+ (R00940, EC 1.5.1.3). Catalysed by dihydrofolate reductase: NF868_08625.
* Dihydrofolate <=> Folate. Dihydrofolate + NADP+ <=> Folate + NADPH + H+ (R02236, EC 1.5.1.3). Catalysed by dihydrofolate reductase: NF868_08625.
* Adenosine <=> Adenine. Adenosine + Orthophosphate <=> Adenine + alpha-D-Ribose 1-phosphate (R01561, EC 2.4.2.1). Catalysed by purine-nucleoside phosphorylase: NF868_09435; purine-nucleoside phosphorylase: deoD; purine-nucleoside/S-methyl-5'-thioadenosine phosphorylase / adenosine deaminase: pgeF.
* dATP <=> dADP. dATP + Pyruvate <=> dADP + Phosphoenolpyruvate (R01138, EC 2.7.1.40). Catalysed by pyruvate kinase: pyk.
* dADP <=> dAMP. ATP + dAMP <=> ADP + dADP (R01547, EC 2.7.4.3). Catalysed by adenylate kinase: NF868_00845.
* dAMP <=> Deoxyadenosine. dAMP + H2O <=> Deoxyadenosine + Orthophosphate (R02088, EC 3.1.3.5). Catalysed by 5'-nucleotidase: NF868_13720; 2',3'-cyclic-nucleotide 2'-phosphodiesterase / 3'-nucleotidase / 5'-nucleotidase: NF868_03280.
* Deoxyadenosine <=> Adenine. Deoxyadenosine + Orthophosphate <=> Adenine + 2-Deoxy-D-ribose 1-phosphate (R02557, EC 2.4.2.1). Catalysed by purine-nucleoside phosphorylase: NF868_09435; purine-nucleoside phosphorylase: deoD.
* dAMP <=> Deoxyadenosine. ATP + Deoxyadenosine <=> ADP + dAMP (R02089, EC 2.7.1.76). Catalysed by deoxyadenosine/deoxycytidine kinase: NF868_00110.
* Methanesulfonic acid <=> Sulfite. Methanesulfonic acid + Reduced FMN + Oxygen <=> FMN + Sulfite + H2O + Formaldehyde (R10206, EC 1.14.14.34, 1.14.14.5). Catalysed by alkanesulfonate monooxygenase: ssuD (NF868_03835).
* L-Methionine <=> L-Methionine S-oxide. L-Methionine + Thioredoxin disulfide + H2O <=> L-Methionine S-oxide + Thioredoxin (R02025, EC 1.8.4.14). Catalysed by L-methionine (R)-S-oxide reductase: NF868_12240.
* Cob(I)yrinate a,c diamide <=> Adenosyl cobyrinate a,c diamide. Cob(I)yrinate a,c diamide + ATP <=> Adenosyl cobyrinate a,c diamide + Triphosphate (R05220, EC 2.5.1.17). Catalysed by cob(I)alamin adenosyltransferase: NF868_13975.
* Hypoxanthine <=> Adenine. Adenine + H2O <=> Hypoxanthine + Ammonia (R01244, EC 3.5.4.2). Catalysed by adenine deaminase: NF868_02875, ade (NF868_06255).
* Hypoxanthine <=> Deoxyinosine. Deoxyinosine + Orthophosphate <=> Hypoxanthine + 2-Deoxy-D-ribose 1-phosphate (R02748, EC 2.4.2.1). Catalysed by purine-nucleoside phosphorylase: NF868_09435; purine-nucleoside phosphorylase: deoD.
* IMP <=> Hypoxanthine. IMP + Diphosphate <=> Hypoxanthine + 5-Phospho-alpha-D-ribose 1-diphosphate (R01132, EC 2.4.2.8). Catalysed by hypoxanthine phosphoribosyltransferase: hpt.
* Dimethylallyl diphosphate <=> tRNA containing 6-isopentenyladenosine. Dimethylallyl diphosphate + tRNA adenine <=> Diphosphate + tRNA containing 6-isopentenyladenosine (R01122, EC 2.5.1.75). Catalysed by tRNA dimethylallyltransferase: miaA (NF868_07610).
* 3-Methyl-2-oxobutanoic acid <=> L-Valine. L-Valine + H2O + NAD+ <=> 3-Methyl-2-oxobutanoic acid + Ammonia + NADH + H+ (R01434, EC 1.4.1.9). Catalysed by leucine dehydrogenase: bcd (NF868_09750).
* 3-Methyl-2-oxobutanoic acid <=> [Dihydrolipoyllysine-residue (2-methylpropanoyl)transferase] S-(2-methylpropanoyl)dihydrolipoyllysine. 3-Methyl-2-oxobutanoic acid + Enzyme N6-(lipoyl)lysine <=> [Dihydrolipoyllysine-residue (2-methylpropanoyl)transferase] S-(2-methylpropanoyl)dihydrolipoyllysine + CO2 (R01701, EC 1.2.4.4). Catalysed by 2-oxoisovalerate dehydrogenase E1 component subunit alpha: NF868_09735; 2-oxoisovalerate dehydrogenase E1 component subunit beta: NF868_09730.
* 2-Oxobutanoate <=> 2-(alpha-Hydroxypropyl)thiamine diphosphate. 2-Oxobutanoate + Thiamin diphosphate <=> 2-(alpha-Hydroxypropyl)thiamine diphosphate + CO2 (R10996, EC 1.2.4.4). Catalysed by 2-oxoisovalerate dehydrogenase E1 component subunit alpha: NF868_09735; 2-oxoisovalerate dehydrogenase E1 component subunit beta: NF868_09730.
* 2-(alpha-Hydroxypropyl)thiamine diphosphate <=> Enzyme N6-(S-propyldihydrolipoyl)lysine. 2-(alpha-Hydroxypropyl)thiamine diphosphate + Enzyme N6-(lipoyl)lysine <=> Enzyme N6-(S-propyldihydrolipoyl)lysine + Thiamin diphosphate (R10997, EC 1.2.4.4). Catalysed by 2-oxoisovalerate dehydrogenase E1 component subunit alpha: NF868_09735; 2-oxoisovalerate dehydrogenase E1 component subunit beta: NF868_09730.
